One subsystem of Path2Models BMID000000142236, a genome-scale metabolic model of Listeria monocytogenes serotype 7 str. SLCC2482: 21 reactions and 11 genes.
The model assigns no subsystems; reactions are grouped by the KEGG pathway of their KEGG reaction, so a group may be only a fragment of its pathway. Arrows are two-way because the pipeline did not curate directions.

reaction | equation | compartment | EC | gene rule | PMID
dihydrofolate:NAD+ oxidoreductase | H(+) + NADH(2-) + folate <=> dihydrofolate(2-) + NAD(+) | intracellular | 1.5.1.3 | LMOSLCC2482_1935 | -
5,6,7,8-tetrahydrofolate:NAD+ oxidoreductase | H(+) + NADH(2-) + dihydrofolate(2-) <=> (6S)-5,6,7,8-tetrahydrofolate + NAD(+) | intracellular | 1.5.1.3 | LMOSLCC2482_1935 | -
5,6,7,8-tetrahydrofolate:NAD+ oxidoreductase | 2 H(+) + 2 NADH(2-) + folate <=> (6S)-5,6,7,8-tetrahydrofolate + 2 NAD(+) | intracellular | 1.5.1.3 | LMOSLCC2482_1935 | -
5,6,7,8-tetrahydrofolate:NADP+ oxidoreductase | H(+) + dihydrofolate(2-) + NADPH <=> NADP(+) + (6S)-5,6,7,8-tetrahydrofolate | intracellular | 1.5.1.3 | LMOSLCC2482_1935 | -
dihydrofolate:NADP+ oxidoreductase | H(+) + NADPH + folate <=> dihydrofolate(2-) + NADP(+) | intracellular | 1.5.1.3 | LMOSLCC2482_1935 | -
7,8-dihydropteroate:L-glutamate ligase (ADP-forming) | H(+) + dihydrofolate(2-) + ADP + phosphate <=> ATP + L-glutamate + 7,8-dihydropteroate | intracellular | 6.3.2.12, 6.3.2.17 | LMOSLCC2482_1608 | -
2-amino-4-hydroxy-6-hydroxymethyl-7,8-dihydropteridine-diphosphate:4-aminobenzoate 2-amino-4-hydroxydihydropteridine-6-methenyltransferase | 2-Amino-4-hydroxy-6-hydroxymethyl-7,8-dihydropteridine diphosphate + 4-aminobenzoate <=> diphosphate(3-) + 7,8-dihydropteroate | intracellular | 2.5.1.15 | LMOSLCC2482_0224 | -
2-amino-4-hydroxy-6-hydroxymethyl-7,8-dihydropteridine:4-aminobenzoate 2-amino-4-hydroxydihydropteridine-6-methenyltransferase | H2O + 7,8-dihydropteroate <=> 4-aminobenzoate + 2-amino-6-(hydroxymethyl)-7,8-dihydropteridin-4-ol | intracellular | 2.5.1.15 | LMOSLCC2482_0224 | -
ATP:2-amino-4-hydroxy-6-hydroxymethyl-7,8-dihydropteridine 6'-pyrophosphotransferase | H(+) + 2-Amino-4-hydroxy-6-hydroxymethyl-7,8-dihydropteridine diphosphate + AMP <=> ATP + 2-amino-6-(hydroxymethyl)-7,8-dihydropteridin-4-ol | intracellular | 2.7.6.3 | LMOSLCC2482_0226 | -
2-amino-4-hydroxy-6-(D-erythro-1,2,3-trihydroxypropyl)-7,8-dihydropteridine glycolaldehyde-lyase | 7,8-dihydroneopterin <=> glycolaldehyde + 2-amino-6-(hydroxymethyl)-7,8-dihydropteridin-4-ol | intracellular | 4.1.2.25 | LMOSLCC2482_0225 | -
4-amino-4-deoxychorismate pyruvate-lyase | H(+) + pyruvate + 4-aminobenzoate <=> 4-amino-4-deoxychorismate(1-) | intracellular | 4.1.3.38 | LMOSLCC2482_2772 | -
chorismate:L-glutamine aminotransferase | chorismate(2-) + L-glutamine zwitterion <=> 4-amino-4-deoxychorismate(1-) + L-glutamate | intracellular | 2.6.1.85 | LMOSLCC2482_2772 | -
Tetrahydrofolyl-[Glu](n):L-glutamate gamma-ligase (ADP-forming) | Tetrahydrofolyl-[Glu](n) + ATP + L-glutamate <=> Tetrahydrofolyl-[Glu](n) + ADP + phosphate | intracellular | 6.3.2.17 | LMOSLCC2482_1608 | -
Tetrahydrofolate:L-glutamate gamma-ligase (ADP-forming) | ATP + (6S)-5,6,7,8-tetrahydrofolate + L-glutamate <=> a tetrahydrofolate-glutamate + ADP + phosphate | intracellular | 6.3.2.17 | LMOSLCC2482_1608 | -
GTP 8,9-lyase (cyclic pyranopterin monophosphate-forming) | H2O + GTP <=> diphosphate(3-) + cyclic pyranopterin monophosphate hydrate | intracellular | 4.1.99.18 | LMOSLCC2482_1093 or LMOSLCC2482_1094 | -
R09395 | cyclic pyranopterin monophosphate hydrate + 2 a sulfur acceptor <=> Molybdopterin | intracellular | - | LMOSLCC2482_1091 or LMOSLCC2482_1092 | -
5,6,7,8-tetrahydrofolate:NADP+ oxidoreductase | 2 H(+) + 2 NADPH + folate <=> 2 NADP(+) + (6S)-5,6,7,8-tetrahydrofolate | intracellular | 1.5.1.3 | LMOSLCC2482_1935 | -
2-Amino-4-hydroxy-6-(erythro-1,2,3-trihydroxypropyl) dihydropteridine triphosphate hydrolase | H(+) + H2O + 7,8-dihydroneopterin 3'-triphosphate(4-) <=> 2,5-Diamino-6-(5'-triphosphoryl-3',4'-trihydroxy-2'-oxopentyl)- amino-4-oxopyrimidine | intracellular | 3.5.4.16 | LMOSLCC2482_1994 | -
2,5-Diaminopyrimidine nucleoside triphosphate mutase | H(+) + triaminopyrimidine triphosphate <=> 2,5-Diamino-6-(5'-triphosphoryl-3',4'-trihydroxy-2'-oxopentyl)- amino-4-oxopyrimidine | intracellular | 3.5.4.16 | LMOSLCC2482_1994 | -
GTP 8,9-hydrolase | H(+) + H2O + GTP <=> Formamidopyrimidine nucleoside triphosphate | intracellular | 3.5.4.16 | LMOSLCC2482_1994 | -
formamidopyrimidine nucleoside triphosphate amidohydrolase | H2O + Formamidopyrimidine nucleoside triphosphate <=> 2 H(+) + formate + triaminopyrimidine triphosphate | intracellular | 3.5.4.16 | LMOSLCC2482_1994 | -

Genes: LMOSLCC2482_1935, LMOSLCC2482_2772, LMOSLCC2482_1608, LMOSLCC2482_0224, LMOSLCC2482_0226, LMOSLCC2482_0225, LMOSLCC2482_1994, LMOSLCC2482_1093, LMOSLCC2482_1094, LMOSLCC2482_1091, LMOSLCC2482_1092

Subsystem: Folate biosynthesis